# Pyruvate metabolism - Hydrogenobaculum sp. HO
KEGG pathway hho00620
Organism: Hydrogenobaculum sp. HO (Prokaryotes > Bacteria > Aquificota > Hydrogenobaculum)
Genes are placed on KEGG's reference pathway by orthology. The organism may not use every step.
Class: Metabolism > Carbohydrate metabolism

[Reactions]
  Pyruvate <=> Acetyl-CoA. 2 Reduced ferredoxin + Acetyl-CoA + CO2 + 2 H+ <=> 2 Oxidized ferredoxin + Pyruvate + CoA (R01196, EC 1.2.7.1, 1.2.7.11). Catalysed by pyruvate ferredoxin oxidoreductase alpha subunit: HydHO_1613, HydHO_0044; pyruvate ferredoxin oxidoreductase beta subunit: HydHO_1614, HydHO_0043; pyruvate ferredoxin oxidoreductase delta subunit: HydHO_0041, HydHO_1054; pyruvate ferredoxin oxidoreductase gamma subunit: HydHO_0042, HydHO_1615; 2-oxoglutarate/2-oxoacid ferredoxin oxidoreductase subunit alpha: HydHO_1417, HydHO_0083; 2-oxoglutarate/2-oxoacid ferredoxin oxidoreductase subunit beta: HydHO_0525, HydHO_1418.
  Enzyme N6-(dihydrolipoyl)lysine <=> Enzyme N6-(lipoyl)lysine. Enzyme N6-(dihydrolipoyl)lysine + NAD+ <=> Enzyme N6-(lipoyl)lysine + NADH + H+ (R07618, EC 1.8.1.4). Catalysed by dihydrolipoyl dehydrogenase: HydHO_0328, HydHO_1229.
  Oxaloacetate <=> (S)-Malate. (S)-Malate + NAD+ <=> Oxaloacetate + NADH + H+ (R00342, EC 1.1.1.37). Catalysed by malate dehydrogenase: HydHO_0597.
  Pyruvate <=> Phosphoenolpyruvate. ATP + Pyruvate + H2O <=> AMP + Phosphoenolpyruvate + Orthophosphate (R00199, EC 2.7.9.2). Catalysed by pyruvate, water dikinase: HydHO_1563.
  Phosphoenolpyruvate => Pyruvate. ATP + Pyruvate <=> ADP + Phosphoenolpyruvate (R00200, EC 2.7.1.40). Catalysed by pyruvate kinase: HydHO_0568.
  Acetyl phosphate => Acetate. Acetyl phosphate + H2O <=> Acetate + Orthophosphate (R00317, EC 3.6.1.7). Catalysed by acylphosphatase: HydHO_0168.
  Acetate <=> Acetyl adenylate. ATP + Acetate <=> Diphosphate + Acetyl adenylate (R00316, EC 6.2.1.1). Catalysed by acetyl-CoA synthetase: HydHO_0090.
  Acetyl adenylate <=> Acetyl-CoA. Acetyl adenylate + CoA <=> AMP + Acetyl-CoA (R00236, EC 6.2.1.1). Catalysed by acetyl-CoA synthetase: HydHO_0090.
  Pyruvate => Oxaloacetate. ATP + Pyruvate + HCO3- <=> ADP + Orthophosphate + Oxaloacetate (R00344, EC 6.4.1.1). Catalysed by pyruvate carboxylase subunit A: HydHO_0776; pyruvate carboxylase subunit B: HydHO_0620.
  Acetyl-CoA => Malonyl-CoA. ATP + Acetyl-CoA + HCO3- <=> ADP + Orthophosphate + Malonyl-CoA (R00742, EC 6.4.1.2). Catalysed by acetyl-CoA carboxylase, biotin carboxylase subunit: HydHO_1360; acetyl-CoA carboxylase carboxyl transferase subunit alpha: HydHO_1021; acetyl-CoA carboxylase carboxyl transferase subunit beta: HydHO_0824; acetyl-CoA carboxylase biotin carboxyl carrier protein: HydHO_0337.
  Acetyl-CoA => alpha-Isopropylmalate. alpha-Isopropylmalate + CoA <=> Acetyl-CoA + 3-Methyl-2-oxobutanoic acid + H2O (R01213, EC 2.3.3.13). Catalysed by 2-isopropylmalate synthase: HydHO_1183, HydHO_1203.
  (R)-Lactate <=> Pyruvate. (R)-Lactate + NAD+ <=> Pyruvate + NADH + H+ (R00704, EC 1.1.1.28). Catalysed by D-lactate dehydrogenase: HydHO_0832.
  Phosphoenolpyruvate => Pyruvate. Nucleoside triphosphate + Pyruvate <=> NDP + Phosphoenolpyruvate (R02320, EC 2.7.1.40). Catalysed by pyruvate kinase: HydHO_0568.
  (S)-Malate <=> Fumarate. (S)-Malate <=> Fumarate + H2O (R01082, EC 4.2.1.2). Catalysed by fumarate hydratase, class II: HydHO_0483.
  (R)-S-Lactoylglutathione => (R)-Lactate. (R)-S-Lactoylglutathione + H2O <=> Glutathione + (R)-Lactate (R01736, EC 3.1.2.6). Catalysed by hydroxyacylglutathione hydrolase: HydHO_0468.

[Modules complete in this genome]
  Pyruvate oxidation, pyruvate => acetyl-CoA (M00307)
